Pentose and glucuronate interconversions - Cellulomonas sp. C5510
KEGG pathway celc00040
Organism: Cellulomonas sp. C5510 (Prokaryotes > Bacteria > Actinomycetota > Cellulomonas)
Genes are placed on KEGG's reference pathway by orthology. The organism may not use every step.
Class: Metabolism > Carbohydrate metabolism

[Reactions]
- UDP-glucose <=> UDP-glucuronate. UDP-glucose + H2O + 2 NAD+ <=> UDP-glucuronate + 2 NADH + 2 H+ (R00286, EC 1.1.1.22). Catalysed by UDPglucose 6-dehydrogenase: K5O09_02930, K5O09_16260, K5O09_17010.
- D-Xylulose <=> D-Xylulose 5-phosphate. ATP + D-Xylulose <=> ADP + D-Xylulose 5-phosphate (R01639, EC 2.7.1.17). Catalysed by xylulokinase: xylB (K5O09_02350), xylB (K5O09_03065).
- D-Glucose 1-phosphate => UDP-glucose. UTP + D-Glucose 1-phosphate <=> Diphosphate + UDP-glucose (R00289, EC 2.7.7.9). Catalysed by UTP--glucose-1-phosphate uridylyltransferase: K5O09_18020.
- D-Fructuronate <=> D-Mannonate. D-Mannonate + NAD+ <=> D-Fructuronate + NADH + H+ (R02454, EC 1.1.1.57). Catalysed by fructuronate reductase: K5O09_16680.
- D-Mannonate <=> 2-Dehydro-3-deoxy-D-gluconate. D-Mannonate <=> 2-Dehydro-3-deoxy-D-gluconate + H2O (R05606, EC 4.2.1.8). Catalysed by mannonate dehydratase: K5O09_16645.
- D-Xylonate <=> 2-Dehydro-3-deoxy-D-xylonate. D-Xylonate <=> 2-Dehydro-3-deoxy-D-xylonate + H2O (R02429, EC 4.2.1.82). Catalysed by xylonate dehydratase: K5O09_03295.
- 2-Dehydro-3-deoxy-D-xylonate <=> Pyruvate. 2-Dehydro-3-deoxy-D-xylonate <=> Pyruvate + Glycolaldehyde (R01782, EC 4.1.2.28). Catalysed by 2-dehydro-3-deoxy-D-pentonate aldolase: K5O09_03300.
- D-Xylose <=> D-Xylulose (R01432, EC 5.3.1.5). Catalysed by xylose isomerase: xylA (K5O09_02355).
- Xylitol => D-Xylose. Xylitol + Oxygen <=> D-Xylose + Hydrogen peroxide (R07152, EC 1.1.3.41). Catalysed by alditol oxidase: K5O09_04080.
- D-Ribulose 5-phosphate <=> D-Xylulose 5-phosphate (R01529, EC 5.1.3.1). Catalysed by ribulose-phosphate 3-epimerase: rpe (K5O09_09990).
- L-Arabinose <=> L-Ribulose (R01761, EC 5.3.1.4). Catalysed by L-arabinose isomerase: araA (K5O09_01685).
- L-Ribulose 5-phosphate <=> D-Xylulose 5-phosphate (R05850, EC 5.1.3.4). Catalysed by L-ribulose-5-phosphate 4-epimerase: K5O09_01680.
